Lactobacillus plantarum strain Nizo2776 (Tjmoutinho/Lactobacillus): Citrate cycle (TCA cycle)
Organism: Lactiplantibacillus plantarum
3 reactions and 2 genes.
The model file names no subsystems; reactions are grouped by the subsystem or pathway that their identifiers have in BiGG, VMH, KEGG or MetaCyc, so a group may be only a fragment of its pathway.

1. (S)-malate hydro-lyase (fumarate-forming) (rxn00799_c), EC 4.2.1.2
   L-Malate <=> H2O + Fumarate  (cytosol)
   Genes: 1590_._210_._peg_._1591

2. 3-Carboxy-1-hydroxypropyl-ThPP:lipoamde (rxn02376_c), EC 1.2.4.2
   Lipoamide + 3-Carboxy-1-hydroxypropyl-ThPP <=> TPP + S-Succinyldihydrolipoamide  (cytosol)
   Genes: 1590_._210_._peg_._487

3. 2-Oxoglutarate:Thiamin diphosphate 2-oxidoreductase(decarboxylating (rxn00441_c), EC 1.2.4.2
   2-Oxoglutarate + TPP + H+ => CO2 + 3-Carboxy-1-hydroxypropyl-ThPP  (cytosol)
   Genes: 1590_._210_._peg_._487

Genes: 1590_._210_._peg_._487, 1590_._210_._peg_._1591